Pathway: Microbial metabolism in diverse environments - Halobacterium sp. BOL4-2
KEGG pathway habo01120
Organism: Halobacterium sp. BOL4-2 (Prokaryotes > Archaea > Methanobacteriota > Halobacterium)
Projected from a reference pathway through KEGG orthologs, so not all of it need apply to this organism.
Only part of this genome's gene assignments is listed here.
Class: Pathway map

F420 biosynthesis, archaea (module M00378, complete in this genome)
Step 1: 5-Amino-6-(1-D-ribitylamino)uracil <=> 5-Amino-5-(4-hydroxybenzyl)-6-(D-ribitylimino)-5,6-dihydrouracil. 5-Amino-6-(1-D-ribitylamino)uracil + L-Tyrosine + S-Adenosyl-L-methionine <=> 5-Amino-5-(4-hydroxybenzyl)-6-(D-ribitylimino)-5,6-dihydrouracil + Iminoglycine + L-Methionine + 5'-Deoxyadenosine (R12161, EC 2.5.1.147). Catalysed by 5-amino-6-(D-ribitylamino)uracil---L-tyrosine 4-hydroxyphenyl transferase: cofH (JRZ79_07540).
Step 2: 5-Amino-5-(4-hydroxybenzyl)-6-(D-ribitylimino)-5,6-dihydrouracil <=> 7,8-Didemethyl-8-hydroxy-5-deazariboflavin. 5-Amino-5-(4-hydroxybenzyl)-6-(D-ribitylimino)-5,6-dihydrouracil + S-Adenosyl-L-methionine <=> 7,8-Didemethyl-8-hydroxy-5-deazariboflavin + Ammonia + L-Methionine + 5'-Deoxyadenosine (R12162, EC 4.3.1.32). Catalysed by 7,8-didemethyl-8-hydroxy-5-deazariboflavin synthase: cofG (JRZ79_07535).
Step 3: New starting compound: (2S)-2-Phospholactate <=> (2S)-Lactyl-2-diphospho-5'-guanosine. (2S)-2-Phospholactate + GTP <=> (2S)-Lactyl-2-diphospho-5'-guanosine + Diphosphate (R09397, EC 2.7.7.68). Catalysed by 2-phospho-L-lactate/phosphoenolpyruvate guanylyltransferase: cofC (JRZ79_07530).
Step 4: (2S)-Lactyl-2-diphospho-5'-guanosine + 7,8-Didemethyl-8-hydroxy-5-deazariboflavin <=> Coenzyme F420-0. 7,8-Didemethyl-8-hydroxy-5-deazariboflavin + (2S)-Lactyl-2-diphospho-5'-guanosine <=> Coenzyme F420-0 + GMP (R09398, EC 2.7.8.28). Catalysed by LPPG:FO 2-phospho-L-lactate transferase: cofD (JRZ79_05575).
Step 5: Coenzyme F420-0 <=> Coenzyme F420-1. Coenzyme F420-0 + GTP + L-Glutamate <=> Coenzyme F420-1 + GDP + Orthophosphate (R09399, EC 6.3.2.31). Catalysed by coenzyme F420-0:L-glutamate ligase / coenzyme F420-1:gamma-L-glutamate ligase: JRZ79_10375.
Step 6: Coenzyme F420-1 <=> Coenzyme F420. Coenzyme F420-1 + GTP + L-Glutamate <=> Coenzyme F420 + GDP + Orthophosphate (R09400, EC 6.3.2.34). Catalysed by coenzyme F420-0:L-glutamate ligase / coenzyme F420-1:gamma-L-glutamate ligase: JRZ79_10375.

CAM (Crassulacean acid metabolism), dark (module M00168, complete in this genome)
Step 1: Phosphoenolpyruvate + CO2 <=> Oxaloacetate. Orthophosphate + Oxaloacetate <=> H2O + Phosphoenolpyruvate + CO2 (R00345, EC 4.1.1.31). Catalysed by phosphoenolpyruvate carboxylase: JRZ79_08840.
Step 2: Oxaloacetate <=> (S)-Malate. (S)-Malate + NAD+ <=> Oxaloacetate + NADH + H+ (R00342, EC 1.1.1.37). Catalysed by malate dehydrogenase: JRZ79_09290.

Reductive citrate cycle (Arnon-Buchanan cycle) (module M00173, partly present)
Step 1: Acetyl-CoA <=> Pyruvate. 2 Reduced ferredoxin + Acetyl-CoA + CO2 + 2 H+ <=> 2 Oxidized ferredoxin + Pyruvate + CoA (R01196, EC 1.2.7.1, 1.2.7.11). Catalysed by pyruvate ferredoxin oxidoreductase alpha subunit: JRZ79_04375; pyruvate ferredoxin oxidoreductase beta subunit: JRZ79_04370; 2-oxoglutarate/2-oxoacid ferredoxin oxidoreductase subunit alpha: JRZ79_01765; 2-oxoglutarate/2-oxoacid ferredoxin oxidoreductase subunit beta: JRZ79_01760.
Step 2: Pyruvate <=> Phosphoenolpyruvate. ATP + Pyruvate + H2O <=> AMP + Phosphoenolpyruvate + Orthophosphate (R00199, EC 2.7.9.2). Catalysed by pyruvate, water dikinase: ppsA (JRZ79_01225).
Step 3: Phosphoenolpyruvate <=> Oxaloacetate. Reaction R00345 (JRZ79_08840), as in step 1 of module M00168.
Step 4: Oxaloacetate <=> (S)-Malate. Reaction R00342 (JRZ79_09290), as in step 2 of module M00168.
Step 5: (S)-Malate <=> Fumarate. (S)-Malate <=> Fumarate + H2O (R01082, EC 4.2.1.2). Catalysed by fumarate hydratase, class II: JRZ79_05285.
Step 6: Fumarate <=> Succinate. Quinone + Succinate <=> Hydroquinone + Fumarate (R02164, EC 1.3.5.1). Catalysed by succinate dehydrogenase flavoprotein subunit: JRZ79_05090; succinate dehydrogenase iron-sulfur subunit: JRZ79_05095; succinate dehydrogenase cytochrome b subunit: sdhC (JRZ79_05105); succinate dehydrogenase membrane anchor subunit: JRZ79_05100.
Step 7: Succinate <=> Succinyl-CoA. ATP + Succinate + CoA <=> ADP + Orthophosphate + Succinyl-CoA (R00405, EC 6.2.1.5). Catalysed by succinyl-CoA synthetase alpha subunit: sucD (JRZ79_06010); succinyl-CoA synthetase beta subunit: sucC (JRZ79_06005).
Step 8: Succinyl-CoA <=> 2-Oxoglutarate. 2 Reduced ferredoxin + Succinyl-CoA + CO2 + 2 H+ <=> 2 Oxidized ferredoxin + 2-Oxoglutarate + CoA (R01197, EC 1.2.7.11, 1.2.7.3). Catalysed by 2-oxoglutarate/2-oxoacid ferredoxin oxidoreductase subunit alpha: JRZ79_01765; 2-oxoglutarate/2-oxoacid ferredoxin oxidoreductase subunit beta: JRZ79_01760.
Step 9: 2-Oxoglutarate <=> Isocitrate. Isocitrate + NADP+ <=> 2-Oxoglutarate + CO2 + NADPH + H+ (R00267, EC 1.1.1.42). Catalysed by isocitrate dehydrogenase: icd (JRZ79_07285).
Step 10: Isocitrate <=> cis-Aconitate. Isocitrate <=> cis-Aconitate + H2O (R01900, EC 4.2.1.3). Catalysed by aconitate hydratase: JRZ79_10425, JRZ79_11405.
Step 11: cis-Aconitate <=> Citrate. Citrate <=> cis-Aconitate + H2O (R01325, EC 4.2.1.3). Catalysed by aconitate hydratase: JRZ79_10425, JRZ79_11405.
Step 12: Citrate <=> (3S)-Citryl-CoA. Reaction R01322.
Step 13: (3S)-Citryl-CoA <=> Oxaloacetate + Acetyl-CoA. Reaction R00354.

Dicarboxylate-hydroxybutyrate cycle (module M00374, partly present)
Step 1: Acetyl-CoA <=> Pyruvate. Reaction R01196 (JRZ79_04375, JRZ79_04370, JRZ79_01765, JRZ79_01760), as in step 1 of module M00173.
Step 2: Pyruvate <=> Phosphoenolpyruvate. Reaction R00199 (ppsA), as in step 2 of module M00173.
Step 3: Phosphoenolpyruvate <=> Oxaloacetate. Reaction R00345 (JRZ79_08840), as in step 1 of module M00168.
Step 4: Oxaloacetate <=> (S)-Malate. Reaction R00342 (JRZ79_09290), as in step 2 of module M00168.
Step 5: (S)-Malate <=> Fumarate. Reaction R01082 (JRZ79_05285), as in step 5 of module M00173.
Step 6: Fumarate <=> Succinate. Reaction R02164 (JRZ79_05090, JRZ79_05095, sdhC, JRZ79_05100), as in step 6 of module M00173.
Step 7: Succinate <=> Succinyl-CoA. Reaction R00405 (sucD, sucC), as in step 7 of module M00173.
Step 8: Succinyl-CoA <=> Succinate semialdehyde. Reaction R09280.
Step 9: Succinate semialdehyde <=> 4-Hydroxybutanoic acid. Reaction R09281.
Step 10: 4-Hydroxybutanoic acid <=> 4-Hydroxybutyryl-CoA. Reaction R09279.
Step 11: 4-Hydroxybutyryl-CoA <=> Crotonoyl-CoA. Reaction R10782.
Step 12: Crotonoyl-CoA <=> (S)-3-Hydroxybutanoyl-CoA. (S)-3-Hydroxybutanoyl-CoA <=> Crotonoyl-CoA + H2O (R03026, EC 4.2.1.17). Catalysed by enoyl-CoA hydratase / 3-hydroxyacyl-CoA dehydrogenase: JRZ79_05115.
Step 13: (S)-3-Hydroxybutanoyl-CoA <=> Acetoacetyl-CoA. (S)-3-Hydroxybutanoyl-CoA + NAD+ <=> Acetoacetyl-CoA + NADH + H+ (R01975, EC 1.1.1.35). Catalysed by enoyl-CoA hydratase / 3-hydroxyacyl-CoA dehydrogenase: JRZ79_05115.
Step 14: Acetoacetyl-CoA <=> Acetyl-CoA. 2 Acetyl-CoA <=> CoA + Acetoacetyl-CoA (R00238, EC 2.3.1.16, 2.3.1.9). Catalysed by acetyl-CoA C-acetyltransferase: JRZ79_02605, JRZ79_03565; acetyl-CoA acyltransferase: JRZ79_08015.

Methylaspartate cycle (module M00740, partly present)
Step 1: Oxaloacetate + Acetyl-CoA <=> Citrate. Citrate + CoA <=> Acetyl-CoA + H2O + Oxaloacetate (R00351, EC 2.3.3.1, 2.3.3.5). Catalysed by citrate synthase: JRZ79_08180.
Step 2: Citrate <=> cis-Aconitate. Reaction R01325 (JRZ79_10425, JRZ79_11405), as in step 11 of module M00173.
Step 3: cis-Aconitate <=> Isocitrate. Reaction R01900 (JRZ79_10425, JRZ79_11405), as in step 10 of module M00173.
Step 4: Isocitrate <=> Oxalosuccinate. Isocitrate + NADP+ <=> Oxalosuccinate + NADPH + H+ (R01899, EC 1.1.1.42). Catalysed by isocitrate dehydrogenase: icd.
Step 5: Oxalosuccinate <=> 2-Oxoglutarate. Oxalosuccinate <=> 2-Oxoglutarate + CO2 (R00268, EC 1.1.1.42). Catalysed by isocitrate dehydrogenase: icd.
Step 6: 2-Oxoglutarate <=> L-Glutamate. L-Glutamate + NADP+ + H2O <=> 2-Oxoglutarate + Ammonia + NADPH + H+ (R00248, EC 1.4.1.3). Catalysed by glutamate dehydrogenase (NAD(P)+): gdhB (JRZ79_00610), gdhA1 (JRZ79_02410), gdhA2 (JRZ79_04695).
Step 7: L-Glutamate <=> L-threo-3-Methylaspartate. L-threo-3-Methylaspartate <=> L-Glutamate (R00262, EC 5.4.99.1). Catalysed by methylaspartate mutase sigma subunit: mamA (JRZ79_08955); methylaspartate mutase epsilon subunit: JRZ79_08960.
Step 8: L-threo-3-Methylaspartate <=> Mesaconate. L-threo-3-Methylaspartate <=> Mesaconate + Ammonia (R03696, EC 4.3.1.2). Catalysed by methylaspartate ammonia-lyase: JRZ79_08965.
Step 9: Mesaconate <=> 2-Methylfumaryl-CoA. Reaction R10904.
Step 10: 2-Methylfumaryl-CoA <=> L-erythro-3-Methylmalyl-CoA. Reaction R05076.
Step 11: L-erythro-3-Methylmalyl-CoA <=> Glyoxylate. Reaction R00934.
Step 12: Glyoxylate + Acetyl-CoA <=> L-Malyl-CoA. Reaction R00473.
Step 13: L-Malyl-CoA <=> (S)-Malate. Reaction R10612.
Step 14: (S)-Malate <=> Oxaloacetate. Reaction R00342 (JRZ79_09290), as in step 2 of module M00168.

Semi-phosphorylative Entner-Doudoroff pathway, gluconate => glycerate-3P (module M00308, partly present)
Step 1: D-Gluconic acid <=> 2-Dehydro-3-deoxy-D-gluconate. D-Gluconic acid <=> 2-Dehydro-3-deoxy-D-gluconate + H2O (R01538, EC 4.2.1.140). Catalysed by gluconate/galactonate dehydratase: JRZ79_01640.
Step 2: 2-Dehydro-3-deoxy-D-gluconate <=> 2-Dehydro-3-deoxy-6-phospho-D-gluconate. ATP + 2-Dehydro-3-deoxy-D-gluconate <=> ADP + 2-Dehydro-3-deoxy-6-phospho-D-gluconate (R01541, EC 2.7.1.45). Catalysed by 2-dehydro-3-deoxygluconokinase: JRZ79_00590.
Step 3: 2-Dehydro-3-deoxy-6-phospho-D-gluconate <=> D-Glyceraldehyde 3-phosphate + Pyruvate. Reaction R05605.
Step 4: D-Glyceraldehyde 3-phosphate <=> 3-Phospho-D-glyceroyl phosphate. D-Glyceraldehyde 3-phosphate + Orthophosphate + NAD+ <=> 3-Phospho-D-glyceroyl phosphate + NADH + H+ (R01061, EC 1.2.1.59). Catalysed by glyceraldehyde-3-phosphate dehydrogenase (NAD(P)+) (phosphorylating): JRZ79_00320. Alternatively: D-Glyceraldehyde 3-phosphate + Orthophosphate + NADP+ <=> 3-Phospho-D-glyceroyl phosphate + NADPH + H+ (R01063, EC 1.2.1.59). Catalysed by glyceraldehyde-3-phosphate dehydrogenase (NAD(P)+) (phosphorylating): JRZ79_00320.
Step 5: 3-Phospho-D-glyceroyl phosphate <=> 3-Phospho-D-glycerate. ATP + 3-Phospho-D-glycerate <=> ADP + 3-Phospho-D-glyceroyl phosphate (R01512, EC 2.7.2.3). Catalysed by phosphoglycerate kinase: pgk (JRZ79_04750).

Ectoine biosynthesis, aspartate => ectoine (module M00033, partly present)
Step 1: L-Aspartate <=> 4-Phospho-L-aspartate. ATP + L-Aspartate <=> ADP + 4-Phospho-L-aspartate (R00480, EC 2.7.2.4). Catalysed by aspartate kinase: JRZ79_09330.
Step 2: 4-Phospho-L-aspartate <=> L-Aspartate 4-semialdehyde. L-Aspartate 4-semialdehyde + Orthophosphate + NADP+ <=> 4-Phospho-L-aspartate + NADPH + H+ (R02291, EC 1.2.1.11). Catalysed by aspartate-semialdehyde dehydrogenase: asd (JRZ79_05595).
Step 3: L-Aspartate 4-semialdehyde <=> L-2,4-Diaminobutanoate. L-Glutamate + L-Aspartate 4-semialdehyde <=> 2-Oxoglutarate + L-2,4-Diaminobutanoate (R06977, EC 2.6.1.76). Catalysed by diaminobutyrate-2-oxoglutarate transaminase: JRZ79_11845.
Step 4: L-2,4-Diaminobutanoate <=> N(gamma)-Acetyldiaminobutyrate. Reaction R06978.
Step 5: N(gamma)-Acetyldiaminobutyrate <=> Ectoine. Reaction R06979.

Pentose phosphate pathway, oxidative phase, glucose-6P => ribulose-5P (module M00006, partly present)
Step 1: beta-D-Glucose 6-phosphate <=> D-Glucono-1,5-lactone 6-phosphate. beta-D-Glucose 6-phosphate + NAD+ <=> D-Glucono-1,5-lactone 6-phosphate + NADH + H+ (R10907, EC 1.1.1.388). Catalysed by NAD+ dependent glucose-6-phosphate dehydrogenase: JRZ79_00460.
Step 2: D-Glucono-1,5-lactone 6-phosphate <=> 6-Phospho-D-gluconate. Reaction R02035.
Step 3: 6-Phospho-D-gluconate <=> D-Ribulose 5-phosphate. 6-Phospho-D-gluconate + NADP+ <=> D-Ribulose 5-phosphate + CO2 + NADPH + H+ (R01528, EC 1.1.1.44). Catalysed by 6-phosphogluconate dehydrogenase: JRZ79_10050. Alternatively: 6-Phospho-D-gluconate + NAD+ <=> D-Ribulose 5-phosphate + CO2 + NADH + H+ (R10221, EC 1.1.1.343). Catalysed by 6-phosphogluconate dehydrogenase: JRZ79_10050.

Further reactions
Acetyl-CoA <=> Malonyl-CoA. ATP + Acetyl-CoA + HCO3- <=> ADP + Orthophosphate + Malonyl-CoA (R00742, EC 6.4.1.2). Catalysed by acetyl-CoA/propionyl-CoA/long-chain acyl-CoA carboxylase, biotin carboxylase, biotin carboxyl carrier protein: JRZ79_05970; acetyl-CoA/propionyl-CoA carboxylase carboxyl transferase subunit: JRZ79_05960; acetyl-CoA/propionyl-CoA carboxylase, PccX subunit: JRZ79_05965.
Propanoyl-CoA <=> (S)-Methylmalonyl-CoA. ATP + Propanoyl-CoA + HCO3- <=> ADP + Orthophosphate + (S)-Methylmalonyl-CoA (R01859, EC 6.4.1.3). Catalysed by acetyl-CoA/propionyl-CoA/long-chain acyl-CoA carboxylase, biotin carboxylase, biotin carboxyl carrier protein: JRZ79_05970; acetyl-CoA/propionyl-CoA carboxylase carboxyl transferase subunit: JRZ79_05960; acetyl-CoA/propionyl-CoA carboxylase, PccX subunit: JRZ79_05965.
(S)-Methylmalonyl-CoA <=> (R)-Methylmalonyl-CoA. (R)-Methylmalonyl-CoA <=> (S)-Methylmalonyl-CoA (R02765, EC 5.1.99.1). Catalysed by methylmalonyl-CoA/ethylmalonyl-CoA epimerase: mce (JRZ79_01780).
(R)-Methylmalonyl-CoA <=> Succinyl-CoA (R00833, EC 5.4.99.2). Catalysed by methylmalonyl-CoA mutase, N-terminal domain: JRZ79_01790, JRZ79_02510; methylmalonyl-CoA mutase, C-terminal domain: JRZ79_02585.
(2S)-Ethylmalonyl-CoA <=> (2R)-Ethylmalonyl-CoA (R09979, EC 5.1.99.1). Catalysed by methylmalonyl-CoA/ethylmalonyl-CoA epimerase: mce.
D-Glyceraldehyde 3-phosphate <=> Glycerone phosphate (R01015, EC 5.3.1.1). Catalysed by triosephosphate isomerase (TIM): tpiA (JRZ79_03955).
D-Glyceraldehyde 3-phosphate + Glycerone phosphate <=> D-Fructose 1,6-bisphosphate. D-Fructose 1,6-bisphosphate <=> Glycerone phosphate + D-Glyceraldehyde 3-phosphate (R01068, EC 4.1.2.13). Catalysed by fructose-bisphosphate aldolase, class I: fba1 (JRZ79_02635); fructose-bisphosphate aldolase / 2-amino-3,7-dideoxy-D-threo-hept-6-ulosonate synthase: JRZ79_01140.
D-Fructose 1,6-bisphosphate <=> D-Fructose 6-phosphate. D-Fructose 1,6-bisphosphate + H2O <=> D-Fructose 6-phosphate + Orthophosphate (R00762, EC 3.1.3.11). Catalysed by fructose-1,6-bisphosphatase I: JRZ79_02640.
D-Erythrose 4-phosphate + Glycerone phosphate <=> Sedoheptulose 1,7-bisphosphate. Sedoheptulose 1,7-bisphosphate <=> Glycerone phosphate + D-Erythrose 4-phosphate (R01829, EC 4.1.2.13). Catalysed by fructose-bisphosphate aldolase, class I: fba1.
D-Ribose 5-phosphate <=> D-Ribulose 5-phosphate (R01056, EC 5.3.1.6). Catalysed by ribose 5-phosphate isomerase A: rpiA (JRZ79_08895).
5-Oxopentanoate <=> Glutarate. 5-Oxopentanoate + NAD+ + H2O <=> Glutarate + NADH + H+ (R02401, EC 1.2.1.20). Catalysed by succinate-semialdehyde dehydrogenase / glutarate-semialdehyde dehydrogenase: JRZ79_03095.
Glutaryl-CoA <=> Crotonoyl-CoA. Glutaryl-CoA + Electron-transferring flavoprotein <=> Crotonoyl-CoA + Reduced electron-transferring flavoprotein + CO2 (R02488, EC 1.3.8.6). Catalysed by glutaryl-CoA dehydrogenase: JRZ79_09815.
Glycine <=> L-Serine. 5,10-Methylenetetrahydrofolate + Glycine + H2O <=> Tetrahydrofolate + L-Serine (R00945, EC 2.1.2.1). Catalysed by glycine hydroxymethyltransferase: JRZ79_05520.
2-Phospho-D-glycerate <=> Phosphoenolpyruvate. 2-Phospho-D-glycerate <=> Phosphoenolpyruvate + H2O (R00658, EC 4.2.1.11). Catalysed by enolase 1/2/3: JRZ79_04445.
D-Fructose 6-phosphate <=> alpha-D-Glucose 6-phosphate. alpha-D-Glucose 6-phosphate <=> D-Fructose 6-phosphate (R13199, EC 5.3.1.9). Catalysed by glucose-6-phosphate isomerase: JRZ79_07750.
alpha-D-Glucose 6-phosphate <=> beta-D-Glucose 6-phosphate (R02739, EC 5.3.1.9). Catalysed by glucose-6-phosphate isomerase: JRZ79_07750.
(3S)-3-Hydroxyadipyl-CoA <=> 3-Oxoadipyl-CoA. (3S)-3-Hydroxyadipyl-CoA + NAD+ <=> 3-Oxoadipyl-CoA + NADH + H+ (R06941, EC 1.1.1.157). Catalysed by 3-hydroxybutyryl-CoA dehydrogenase: JRZ79_02625.
3-Oxoadipyl-CoA <=> Succinyl-CoA. Succinyl-CoA + Acetyl-CoA <=> CoA + 3-Oxoadipyl-CoA (R00829, EC 2.3.1.16). Catalysed by acetyl-CoA acyltransferase: JRZ79_08015.
5-Formyl-5,6,7,8-tetrahydromethanopterin <=> 5,10-Methenyltetrahydromethanopterin. 5,10-Methenyltetrahydromethanopterin + H2O <=> 5-Formyl-5,6,7,8-tetrahydromethanopterin + H+ (R03464, EC 3.5.4.27). Catalysed by methenyltetrahydromethanopterin cyclohydrolase: mch (JRZ79_06550).
Acetate <=> Acetyl-CoA. ATP + Acetate + CoA <=> AMP + Diphosphate + Acetyl-CoA (R00235, EC 6.2.1.1). Catalysed by acetyl-CoA synthetase: JRZ79_01810, acs (JRZ79_03820).
10-Formyltetrahydrofolate <=> 5,10-Methenyltetrahydrofolate. 5,10-Methenyltetrahydrofolate + H2O <=> 10-Formyltetrahydrofolate + H+ (R01655, EC 3.5.4.9). Catalysed by methylenetetrahydrofolate dehydrogenase (NADP+) / methenyltetrahydrofolate cyclohydrolase: JRZ79_05525.
5,10-Methenyltetrahydrofolate <=> 5,10-Methylenetetrahydrofolate. 5,10-Methylenetetrahydrofolate + NADP+ <=> 5,10-Methenyltetrahydrofolate + NADPH (R01220, EC 1.5.1.5). Catalysed by methylenetetrahydrofolate dehydrogenase (NADP+) / methenyltetrahydrofolate cyclohydrolase: JRZ79_05525.
(2R)-3-Sulfolactate <=> 3-Sulfopyruvate. (2R)-3-Sulfolactate + NAD+ <=> 3-Sulfopyruvate + NADH + H+ (R07136, EC 1.1.1.37). Catalysed by malate dehydrogenase: JRZ79_09290.
D-Galactonate <=> 2-Dehydro-3-deoxy-D-galactonate. D-Galactonate <=> 2-Dehydro-3-deoxy-D-galactonate + H2O (R03033, EC 4.2.1.140). Catalysed by gluconate/galactonate dehydratase: JRZ79_01640.
(S)-Malate <=> Pyruvate + CO2. (S)-Malate + NADP+ <=> Pyruvate + CO2 + NADPH + H+ (R00216, EC 1.1.1.40). Catalysed by malate dehydrogenase (oxaloacetate-decarboxylating)(NADP+): JRZ79_06315.
3'-Phosphoadenylyl sulfate <=> Sulfite. Thioredoxin + 3'-Phosphoadenylyl sulfate <=> Thioredoxin disulfide + Sulfite + Adenosine 3',5'-bisphosphate (R02021, EC 1.8.4.8). Catalysed by phosphoadenosine phosphosulfate reductase: JRZ79_01700.
Thiosulfate <=> Tetrathionate. 2 Thiosulfate + Decylubiquinone <=> Tetrathionate + Decylubiquinol (R07177, EC 1.8.5.2). Catalysed by thiosulfate dehydrogenase (quinone) large subunit: JRZ79_09475.
(Z)-But-2-ene-1,2,3-tricarboxylate <=> (2S,3R)-3-Hydroxybutane-1,2,3-tricarboxylate. (2S,3R)-3-Hydroxybutane-1,2,3-tricarboxylate <=> (Z)-But-2-ene-1,2,3-tricarboxylate + H2O (R04425, EC 4.2.1.99). Catalysed by aconitate hydratase A / 2-methylisocitrate dehydratase: JRZ79_10425, JRZ79_11405.
Acetaldehyde <=> Acetate. Acetaldehyde + NAD+ + H2O <=> Acetate + NADH + H+ (R00710, EC 1.2.1.3). Catalysed by aldehyde dehydrogenase (NAD+): JRZ79_02965, JRZ79_09895.
Acetate <=> Acetyl-CoA. ATP + Acetate + CoA <=> ADP + Acetyl-CoA + Orthophosphate (R00229, EC 6.2.1.13). Catalysed by acetate---CoA ligase (ADP-forming): JRZ79_03610.
Ethylene glycol <=> Glycolaldehyde. Ethylene glycol + NAD+ <=> Glycolaldehyde + NADH + H+ (R01781, EC 1.1.1.-). Catalysed by glycolaldehyde reductase: JRZ79_12055.
Succinate <=> Succinyl-CoA. Succinyl-CoA + Acetate <=> Acetyl-CoA + Succinate (R10343, EC 2.8.3.18). Catalysed by succinyl-CoA:acetate CoA-transferase: JRZ79_08975.
Pyruvate <=> Phosphoenolpyruvate. ATP + Pyruvate <=> ADP + Phosphoenolpyruvate (R00200, EC 2.7.1.40). Catalysed by pyruvate kinase: pyk (JRZ79_01205).
Phosphoenolpyruvate <=> Enolpyruvoyl-2-diphospho-5'-guanosine. Phosphoenolpyruvate + GTP <=> Enolpyruvoyl-2-diphospho-5'-guanosine + Diphosphate (R12646, EC 2.7.7.105). Catalysed by 2-phospho-L-lactate/phosphoenolpyruvate guanylyltransferase: cofC.
Enolpyruvoyl-2-diphospho-5'-guanosine + 7,8-Didemethyl-8-hydroxy-5-deazariboflavin <=> Dehydro coenzyme F420-0. Enolpyruvoyl-2-diphospho-5'-guanosine + 7,8-Didemethyl-8-hydroxy-5-deazariboflavin <=> GMP + Dehydro coenzyme F420-0 (R12648, EC 2.7.8.28). Catalysed by LPPG:FO 2-phospho-L-lactate transferase: cofD.
Pyruvate <=> Acetyl-CoA. Pyruvate + CoA + NAD+ <=> Acetyl-CoA + CO2 + NADH + H+ (R00209, EC 1.2.1.104). Catalysed by pyruvate dehydrogenase E1 component subunit alpha: JRZ79_07500, pdhA (JRZ79_08670); pyruvate dehydrogenase E1 component subunit beta: JRZ79_08675; dihydrolipoyl dehydrogenase: lpdA (JRZ79_08685); pyruvate dehydrogenase E2 component (dihydrolipoyllysine-residue acetyltransferase): JRZ79_08680.
Succinate semialdehyde <=> Succinate. Succinate semialdehyde + NAD+ + H2O <=> Succinate + NADH + H+ (R00713, EC 1.2.1.16). Catalysed by succinate-semialdehyde dehydrogenase / glutarate-semialdehyde dehydrogenase: JRZ79_03095.
Succinate semialdehyde <=> Succinate. Succinate semialdehyde + NADP+ + H2O <=> Succinate + NADPH + H+ (R00714, EC 1.2.1.16, 1.2.1.79). Catalysed by succinate-semialdehyde dehydrogenase / glutarate-semialdehyde dehydrogenase: JRZ79_03095.
(S)-3-Hydroxybutanoyl-CoA <=> Acetoacetyl-CoA. (S)-3-Hydroxybutanoyl-CoA + NADP+ <=> Acetoacetyl-CoA + NADPH + H+ (R01976, EC 1.1.1.157). Catalysed by 3-hydroxybutyryl-CoA dehydrogenase: JRZ79_02625.
L-Glutamate <=> 2-Oxoglutarate. L-Glutamate + NAD+ + H2O <=> 2-Oxoglutarate + Ammonia + NADH + H+ (R00243, EC 1.4.1.3). Catalysed by glutamate dehydrogenase (NAD(P)+): gdhB, gdhA1, gdhA2.
2-Oxoglutarate <=> Succinyl-CoA. 2-Oxoglutarate + CoA + NAD+ <=> Succinyl-CoA + CO2 + NADH + H+ (R08549, EC 1.2.1.105). Catalysed by dihydrolipoyl dehydrogenase: lpdA.
4-Aminobutanoate <=> Succinate semialdehyde. 4-Aminobutanoate + 2-Oxoglutarate <=> Succinate semialdehyde + L-Glutamate (R01648, EC 2.6.1.19). Catalysed by 4-aminobutyrate aminotransferase: JRZ79_05940.
L-Glutamate <=> L-Glutamyl-tRNA(Glu). tRNA(Glu) + L-Glutamate + ATP <=> L-Glutamyl-tRNA(Glu) + Diphosphate + AMP (R05578, EC 6.1.1.17). Catalysed by glutamyl-tRNA synthetase: JRZ79_04485.
L-Glutamyl-tRNA(Glu) <=> (S)-4-Amino-5-oxopentanoate. L-Glutamyl-tRNA(Glu) + NADPH + H+ <=> (S)-4-Amino-5-oxopentanoate + tRNA(Glu) + NADP+ (R04109, EC 1.2.1.70). Catalysed by glutamyl-tRNA reductase: hemA (JRZ79_06905).
(S)-4-Amino-5-oxopentanoate <=> 5-Aminolevulinate. 5-Aminolevulinate <=> (S)-4-Amino-5-oxopentanoate (R02272, EC 5.4.3.8). Catalysed by glutamate-1-semialdehyde 2,1-aminomutase: JRZ79_09135.
5-Aminolevulinate <=> Porphobilinogen. 2 5-Aminolevulinate <=> Porphobilinogen + 2 H2O (R00036, EC 4.2.1.24). Catalysed by porphobilinogen synthase: hemB (JRZ79_09125).
Porphobilinogen <=> Hydroxymethylbilane. 4 Porphobilinogen + H2O <=> Hydroxymethylbilane + 4 Ammonia (R00084, EC 2.5.1.61). Catalysed by hydroxymethylbilane synthase: hemC (JRZ79_09150).
Hydroxymethylbilane <=> Uroporphyrinogen III. Hydroxymethylbilane <=> Uroporphyrinogen III + H2O (R03165, EC 4.2.1.75). Catalysed by uroporphyrinogen-III synthase: JRZ79_09160.
Uroporphyrinogen III <=> Precorrin 2. 2 S-Adenosyl-L-methionine + Uroporphyrinogen III <=> 2 S-Adenosyl-L-homocysteine + Precorrin 2 (R03194, EC 2.1.1.107). Catalysed by uroporphyrin-III C-methyltransferase: cobA (JRZ79_09155).
3-Phospho-D-glycerate <=> 3-Phosphonooxypyruvate. 3-Phospho-D-glycerate + NAD+ <=> 3-Phosphonooxypyruvate + NADH + H+ (R01513, EC 1.1.1.95). Catalysed by D-3-phosphoglycerate dehydrogenase / 2-oxoglutarate reductase: serA (JRZ79_09530).
D-Glyceraldehyde 3-phosphate <=> 3-Phospho-D-glycerate. D-Glyceraldehyde 3-phosphate + NADP+ + H2O <=> 3-Phospho-D-glycerate + NADPH + H+ (R01058, EC 1.2.1.90). Catalysed by glyceraldehyde-3-phosphate dehydrogenase [NAD(P)+]: JRZ79_03600.
D-Glyceraldehyde 3-phosphate <=> 3-Phospho-D-glycerate. D-Glyceraldehyde 3-phosphate + NAD+ + H2O <=> 3-Phospho-D-glycerate + NADH + H+ (R10860, EC 1.2.1.90). Catalysed by glyceraldehyde-3-phosphate dehydrogenase [NAD(P)+]: JRZ79_03600.
D-Ribose 5-phosphate <=> 5-Phospho-alpha-D-ribose 1-diphosphate. ATP + D-Ribose 5-phosphate <=> AMP + 5-Phospho-alpha-D-ribose 1-diphosphate (R01049, EC 2.7.6.1). Catalysed by ribose-phosphate pyrophosphokinase: prs (JRZ79_08615).
L-Serine <=> O-Acetyl-L-serine. L-Serine + Acetyl-CoA <=> O-Acetyl-L-serine + CoA (R00586, EC 2.3.1.30). Catalysed by serine O-acetyltransferase: cysE (JRZ79_05780).
Hydrogen sulfide + O-Acetyl-L-serine <=> Acetate + L-Cysteine. O-Acetyl-L-serine + Hydrogen sulfide <=> L-Cysteine + Acetate (R00897, EC 2.5.1.47). Catalysed by cysteine synthase: JRZ79_02325, JRZ79_05070.
L-Serine <=> 5,10-Methylenetetrahydromethanopterin. L-Serine + 5,6,7,8-Tetrahydromethanopterin <=> 5,10-Methylenetetrahydromethanopterin + Glycine + H2O (R09099, EC 2.1.2.1). Catalysed by glycine hydroxymethyltransferase: JRZ79_05520.
2-Phospho-D-glycerate <=> 3-Phospho-D-glycerate (R01518, EC 5.4.2.12). Catalysed by 2,3-bisphosphoglycerate-independent phosphoglycerate mutase: gpmI (JRZ79_07340).
alpha-D-Glucose 6-phosphate <=> beta-D-Fructose 6-phosphate (R02740, EC 5.3.1.9). Catalysed by glucose-6-phosphate isomerase: JRZ79_07750.
L-2,4-Diaminobutanoate <=> 1,3-Diaminopropane. L-2,4-Diaminobutanoate <=> 1,3-Diaminopropane + CO2 (R07650, EC 4.1.1.86). Catalysed by L-2,4-diaminobutyrate decarboxylase: JRZ79_11850.
3-Oxopimeloyl-CoA <=> Glutaryl-CoA. 3-Oxopimeloyl-CoA + CoA <=> Glutaryl-CoA + Acetyl-CoA (R05586, EC 2.3.1.16). Catalysed by acetyl-CoA acyltransferase: JRZ79_08015.
Ammonia <=> L-Glutamine. ATP + L-Glutamate + Ammonia <=> ADP + Orthophosphate + L-Glutamine (R00253, EC 6.3.1.2). Catalysed by glutamine synthetase: glnA (JRZ79_08135).
Dimethyl sulfide <=> Dimethyl sulfoxide. Dimethyl sulfide + Menaquinone + H2O <=> Dimethyl sulfoxide + Menaquinol (R09501, EC 1.8.5.3). Catalysed by dimethyl sulfoxide reductase membrane subunit: nrfD (JRZ79_03195); anaerobic dimethyl sulfoxide reductase subunit A: JRZ79_03185.
O-Succinyl-L-homoserine + Hydrogen sulfide <=> L-Homocysteine + Succinate (R01288, EC 2.5.1.48). Catalysed by cystathionine gamma-synthase: JRZ79_04560.
Thiosulfate <=> Sulfite. Thiosulfate + Cyanide ion <=> Sulfite + Thiocyanate (R01931, EC 2.8.1.1). Catalysed by thiosulfate/3-mercaptopyruvate sulfurtransferase: JRZ79_09400, JRZ79_09405.
Carbamoyl phosphate <=> Ammonia + CO2. ATP + Ammonia + HCO3- <=> ADP + Carbamoyl phosphate + H2O (R00150, EC 2.7.2.2). Catalysed by carbamate kinase: arcC (JRZ79_12220).
UDP-glucose <=> UDP-glucuronate. UDP-glucose + H2O + 2 NAD+ <=> UDP-glucuronate + 2 NADH + 2 H+ (R00286, EC 1.1.1.22). Catalysed by UDPglucose 6-dehydrogenase: JRZ79_00170, JRZ79_04030.
O-Phospho-L-serine <=> L-Serine. O-Phospho-L-serine + H2O <=> L-Serine + Orthophosphate (R00582, EC 3.1.3.3). Catalysed by phosphoserine phosphatase: serB (JRZ79_09525).
D-Fructose 1-phosphate <=> Glycerone phosphate. D-Fructose 1-phosphate <=> Glycerone phosphate + D-Glyceraldehyde (R02568, EC 4.1.2.13). Catalysed by fructose-bisphosphate aldolase, class I: fba1; fructose-bisphosphate aldolase / 2-amino-3,7-dideoxy-D-threo-hept-6-ulosonate synthase: JRZ79_01140.
beta-D-Glucose <=> beta-D-Glucose 6-phosphate. ATP + beta-D-Glucose <=> ADP + beta-D-Glucose 6-phosphate (R01600, EC 2.7.1.2). Catalysed by glucokinase: JRZ79_10200.
alpha-D-Glucose <=> alpha-D-Glucose 6-phosphate. ATP + alpha-D-Glucose <=> ADP + alpha-D-Glucose 6-phosphate (R01786, EC 2.7.1.2). Catalysed by glucokinase: JRZ79_10200.
D-Glucose 1-phosphate <=> alpha-D-Glucose 6-phosphate (R00959, EC 5.4.2.2). Catalysed by phosphomannomutase / phosphoglucomutase: glmM (JRZ79_08630).
L-Homoserine <=> O-Phospho-L-homoserine. ATP + L-Homoserine <=> ADP + O-Phospho-L-homoserine (R01771, EC 2.7.1.39). Catalysed by homoserine kinase: JRZ79_06985.
O-Phospho-L-homoserine <=> L-Threonine. O-Phospho-L-homoserine + H2O <=> L-Threonine + Orthophosphate (R01466, EC 4.2.3.1). Catalysed by threonine synthase: JRZ79_02040, JRZ79_08200, thrC (JRZ79_09545).
L-Threonine <=> Glycine. L-Threonine <=> Glycine + Acetaldehyde (R00751, EC 4.1.2.48). Catalysed by threonine aldolase: JRZ79_09610.
L-Homoserine <=> L-Aspartate 4-semialdehyde. L-Homoserine + NAD+ <=> L-Aspartate 4-semialdehyde + NADH + H+ (R01773, EC 1.1.1.3). Catalysed by homoserine dehydrogenase: JRZ79_10465.
L-Homoserine <=> L-Aspartate 4-semialdehyde. L-Homoserine + NADP+ <=> L-Aspartate 4-semialdehyde + NADPH + H+ (R01775, EC 1.1.1.3). Catalysed by homoserine dehydrogenase: JRZ79_10465.
L-Homoserine <=> O-Succinyl-L-homoserine. Succinyl-CoA + L-Homoserine <=> CoA + O-Succinyl-L-homoserine (R01777, EC 2.3.1.46). Catalysed by homoserine O-acetyltransferase/O-succinyltransferase: metX (JRZ79_09510).
7-Methyl-3-oxo-6-octenoyl-CoA <=> 5-Methylhex-4-enoyl-CoA + Acetyl-CoA. 7-Methyl-3-oxo-6-octenoyl-CoA + CoA <=> 5-Methylhex-4-enoyl-CoA + Acetyl-CoA (R08091, EC 2.3.1.16). Catalysed by acetyl-CoA acyltransferase: JRZ79_08015.
5-Methyl-3-oxo-4-hexenoyl-CoA <=> 3-Methylcrotonyl-CoA. 5-Methyl-3-oxo-4-hexenoyl-CoA + CoA <=> 3-Methylcrotonyl-CoA + Acetyl-CoA (R08095, EC 2.3.1.16). Catalysed by acetyl-CoA acyltransferase: JRZ79_08015.
Chloroacetaldehyde <=> Chloroacetic acid. Chloroacetaldehyde + NAD+ + H2O <=> Chloroacetic acid + NADH + H+ (R05286, EC 1.2.1.3). Catalysed by aldehyde dehydrogenase (NAD+): JRZ79_02965, JRZ79_09895.
trans-3-Chloroallyl aldehyde <=> trans-3-Chloroacrylic acid. trans-3-Chloroallyl aldehyde + H2O <=> trans-3-Chloroacrylic acid + 2 H+ (R05237, EC 1.2.1.3). Catalysed by aldehyde dehydrogenase (NAD+): JRZ79_02965, JRZ79_09895.
cis-3-Chloroallyl aldehyde <=> cis-3-Chloroacrylic acid. cis-3-Chloroallyl aldehyde + H2O <=> cis-3-Chloroacrylic acid + 2 H+ (R05238, EC 1.2.1.3). Catalysed by aldehyde dehydrogenase (NAD+): JRZ79_02965, JRZ79_09895.
Benzoylacetyl-CoA <=> Benzoyl-CoA. Benzoylacetyl-CoA + CoA <=> Benzoyl-CoA + Acetyl-CoA (R05506, EC 2.3.1.16). Catalysed by acetyl-CoA acyltransferase: JRZ79_08015.
Lactoyl-CoA <=> (S)-Lactate. Lactoyl-CoA + Acetate <=> (S)-Lactate + Acetyl-CoA (R05508, EC 2.8.3.1). Catalysed by propionate CoA-transferase: JRZ79_12155.
2,4-Diamino-6-nitrotoluene <=> 2,4-Diamino-6-hydroxylaminotoluene (R08034, EC 1.2.7.1). Catalysed by pyruvate ferredoxin oxidoreductase alpha subunit: JRZ79_04375; pyruvate ferredoxin oxidoreductase beta subunit: JRZ79_04370.
3,24-Dioxocholest-4-en-26-oyl-CoA <=> 3-Oxochol-4-en-24-oyl-CoA. 3,24-Dioxocholest-4-en-26-oyl-CoA + CoA <=> 3-Oxochol-4-en-24-oyl-CoA + Propanoyl-CoA (R13467, EC 2.3.1.16). Catalysed by acetyl-CoA acyltransferase: JRZ79_08015.
3,22-Dioxochol-4-en-24-oyl-CoA <=> 3-Oxopregnene-20-carboxyl-CoA. 3,22-Dioxochol-4-en-24-oyl-CoA + CoA <=> 3-Oxopregnene-20-carboxyl-CoA + Acetyl-CoA (R13471, EC 2.3.1.16). Catalysed by acetyl-CoA acyltransferase: JRZ79_08015.
3-[(3aS,4S,5R,7aS)-5-Hydroxy-7a-methyl-1-oxooctahydro-1H-inden-4-yl]-3-oxopropanoyl-CoA <=> (3aS,4S,5R,7aS)-5-Hydroxy-7a-methyl-1-oxooctahydro-1H-indene-4-carboxyl-CoA + Acetyl-CoA. 3-[(3aS,4S,5R,7aS)-5-Hydroxy-7a-methyl-1-oxooctahydro-1H-inden-4-yl]-3-oxopropanoyl-CoA + CoA <=> (3aS,4S,5R,7aS)-5-Hydroxy-7a-methyl-1-oxooctahydro-1H-indene-4-carboxyl-CoA + Acetyl-CoA (R13479, EC 2.3.1.16). Catalysed by acetyl-CoA acyltransferase: JRZ79_08015.
9-Carboxy-6-methyl-3,7-dioxononanoyl-CoA <=> 7-Carboxy-4-methyl-5-oxoheptanoyl-CoA. 9-Carboxy-6-methyl-3,7-dioxononanoyl-CoA + CoA <=> 7-Carboxy-4-methyl-5-oxoheptanoyl-CoA + Acetyl-CoA (R13483, EC 2.3.1.16). Catalysed by acetyl-CoA acyltransferase: JRZ79_08015.

Other genes on the map
JRZ79_01655: glucose 1-dehydrogenase [K22969; EC 1.1.1.47]

Modules complete in this genome
F420 biosynthesis, archaea (M00378)
CAM (Crassulacean acid metabolism), dark (M00168)

Related pathways
Glycolysis / Gluconeogenesis; Citrate cycle (TCA cycle); Pentose phosphate pathway; Fructose and mannose metabolism; Ascorbate and aldarate metabolism; Purine metabolism; Glycine, serine and threonine metabolism; Lysine biosynthesis; Lysine degradation; Tyrosine metabolism; Phenylalanine metabolism; Benzoate degradation; Inositol phosphate metabolism; Pyruvate metabolism; Chloroalkane and chloroalkene degradation; Glyoxylate and dicarboxylate metabolism; Methane metabolism; Carbon fixation by Calvin cycle; Other carbon fixation pathways; Vitamin B6 metabolism; Nicotinate and nicotinamide metabolism; Pinene, camphor and geraniol degradation; Nitrogen metabolism; Sulfur metabolism
